One subsystem of 712124.0 (lanl/friendlyNets), a genome-scale metabolic model of Actinomyces sp. oral taxon 448: 3 reactions and 1 gene.
The model file names no subsystems; reactions are grouped by the subsystem or pathway that their identifiers have in BiGG, VMH, KEGG or MetaCyc, so a group may be only a fragment of its pathway.

1. salicylate,NADH:oxygen oxidoreductase (1-hydroxylating,decarboxylating), EC 1.14.13.1
   3-Methylsalicylate + NADH + O2 + 2 H+ -> 3-Methylcatechol + H2O + NAD + CO2  (cytosol)
   Genes: EGQ75810.1

2. salicylate,NADH:oxygen oxidoreductase (1-hydroxylating,decarboxylating), EC 1.14.13.1
   m-Cresotic acid + NADH + O2 + 2 H+ -> 4-Methylcatechol + H2O + NAD + CO2  (cytosol)
   Genes: EGQ75810.1

3. salicylate,NADH:oxygen oxidoreductase (1-hydroxylating,decarboxylating), EC 1.14.13.1
   4-Hydroxymethylsalicylate + NADH + O2 + 2 H+ -> 4-Hydroxymethylcatechol + H2O + NAD + CO2  (cytosol)
   Genes: EGQ75810.1

Subsystem: Naphthalene degradation